One subsystem of KBase model GCF_000020985.1, a genome-scale metabolic model of Thermodesulfovibrio yellowstonii DSM 11347: 28 reactions and 21 genes.
The model file names no subsystems; reactions are grouped by the subsystem or pathway that their identifiers have in BiGG, VMH, KEGG or MetaCyc, so a group may be only a fragment of its pathway.

reaction | equation | compartment | EC | gene rule | PMID
ATP:CMP phosphotransferase | ATP + CMP + H+ <-> ADP + CDP | cytosol | 2.7.4.14, 2.7.4.25 | cmk | -
ATP:CDP phosphotransferase | ATP + CDP <-> ADP + CTP | cytosol | 2.7.4.6 | ndk and ndk | -
2'-Deoxyuridine 5'-triphosphate:oxydized-thioredoxin 2'-oxidoreductase | CTP + trdrd -> H2O + dCTP + trdox | cytosol | 1.17.4.2 | THEYE_RS10380 | -
ATP:dCDP phosphotransferase | ATP + dCDP <-> ADP + dCTP | cytosol | 2.7.4.6 | ndk and ndk | -
dCTP aminohydrolase | H2O + H+ + dCTP -> NH3 + dUTP | cytosol | 3.5.4.13 | dcd | -
ATP:dUDP phosphotransferase | ATP + dUDP <-> ADP + dUTP | cytosol | 2.7.4.6 | ndk and ndk | -
NADPH:oxidized-thioredoxin oxidoreductase | NADPH + H+ + trdox <-> NADP + trdrd | cytosol | 1.6.4.5, 1.8.1.9 | THEYE_RS08630 and THEYE_RS02215 | -
2'-Deoxyuridine 5'-triphosphate:oxydized-thioredoxin 2'-oxidoreductase | UTP + trdrd -> H2O + dUTP + trdox | cytosol | 1.17.4.2 | THEYE_RS10380 | -
UTP:ammonia ligase(ADP-forming) | ATP + NH3 + UTP <-> ADP + Phosphate + CTP + 2 H+ | cytosol | 6.3.4.2 | THEYE_RS00050 | -
CTP aminohydrolase | H2O + CTP + H+ -> NH3 + UTP | cytosol | 3.5.4.13 | dcd | -
UTP:L-glutamine amido-ligase (ADP-forming) | H2O + ATP + L-Glutamine + UTP -> ADP + Phosphate + L-Glutamate + CTP + 2 H+ | cytosol | 6.3.4.2 | THEYE_RS00050 | -
ATP:UDP phosphotransferase | ATP + UDP <-> ADP + UTP | cytosol | 2.7.4.6 | ndk and ndk | -
ATP:dCMP phosphotransferase | ATP + H+ + dCMP <-> ADP + dCDP | cytosol | 2.7.4.14, 2.7.4.25 | cmk | -
Orotidine-5'-phosphate:diphosphate phospho-alpha-D-ribosyl-transferase | PRPP + Orotate -> PPi + H+ + Orotidylic acid | cytosol | 2.4.2.10 | pyrE | -
orotidine-5'-phosphate carboxy-lyase (UMP-forming) | H+ + Orotidylic acid -> CO2 + UMP | cytosol | 4.1.1.23 | pyrF | -
dTTP:uridine 5'-phosphotransferase | H+ + UMP + dTDP -> Uridine + TTP | cytosol | 2.7.1.48 | - | -
ATP:dTDP phosphotransferase | ATP + dTDP <-> ADP + TTP | cytosol | 2.7.4.6 | ndk and ndk | -
ATP:UMP phosphotransferase | ATP + H+ + UMP -> ADP + UDP | cytosol | 2.7.4.14, 2.7.4.22, 2.7.4.4 | - | -
(S)-Dihydroorotate amidohydrolase | H2O + S-Dihydroorotate <-> H+ + N-Carbamoyl-L-aspartate | cytosol | 3.5.2.3 | THEYE_RS06115 | -
ITP:cytidine 5'-phosphotransferase | ITP + Cytidine <-> CMP + H+ + IDP | cytosol | 2.7.1.48 | cmk | -
uracil hydro-lyase (adding D-ribose 5-phosphate;pseudouridine-5'-phosphate-forming) | Uracil + ribose-5-phosphate -> H2O + Pseudouridine 5'-phosphate | cytosol | 3.2.-.-, 4.2.1.70 | (truA and truB) or (THEYE_RS05150 and THEYE_RS02730) | -
UMP:diphosphate phospho-alpha-D-ribosyltransferase | Uracil + PRPP -> PPi + H+ + UMP | cytosol | 2.4.2.9 | pyrR | -
P1,P4-bis(5'-uridyl)-tetraphosphate uridylohydrolase | H2O + UppppU -> UTP + H+ + UMP | cytosol | 3.6.1.17 | THEYE_RS03900 | -
hydrogen-carbonate:L-glutamine amido-ligase (ADP-forming, carbamate-phosphorylating) | H2O + 2 ATP + L-Glutamine + H2CO3 -> 2 ADP + Phosphate + L-Glutamate + 2 H+ + Carbamoylphosphate | cytosol | 6.3.5.5 | carA and carB | -
Carbamoyl-phosphate:L-aspartate carbamoyltransferase | L-Aspartate + Carbamoylphosphate -> Phosphate + H+ + N-Carbamoyl-L-aspartate | cytosol | 2.1.3.2 | THEYE_RS06110 | -
2'-Deoxyuridine 5'-monophosphate phosphohydrolase | H2O + dUMP <-> Phosphate + Deoxyuridine | cytosol | 3.1.3.5 | surE | -
5,10-methylenetetrahydrofolate,NADPH:dUMP C-methyltransferase | 5-10-Methylenetetrahydrofolate + dUMP + FADH2 -> FAD + H+ + Tetrahydrofolate + dTMP | cytosol | 2.1.1.148 | - | -
ATP:dTMP phosphotransferase | ATP + H+ + dTMP <-> ADP + dTDP | cytosol | 2.7.4.12, 2.7.4.13, 2.7.4.9 | tmk | -

Genes: cmk, ndk, THEYE_RS10380, pyrF, pyrE, THEYE_RS06115, truA, truB, THEYE_RS05150, THEYE_RS02730, pyrR, THEYE_RS00050, THEYE_RS06110, THEYE_RS03900, dcd, carA, carB, surE, tmk, THEYE_RS08630, THEYE_RS02215

Subsystem: Pyrimidine metabolism